Cardiolipin Biosynthesis CL(20:4(5Z,8Z,11Z,14Z)/20:2(11Z,14Z)/16:0/22:5(7Z,10Z,13Z,16Z,19Z)) (SMP0329978)

Organism: Mus musculus
Category: Metabolite Pathway / Metabolic

Description:
Cardiolipin (CL) is an important component of the inner mitochondrial membrane where it constitutes about 20% of the total lipid composition. It is essential for the optimal function of numerous enzymes that are involved in mitochondrial energy metabolism (Wikipedia). Cardiolipin biosynthesis occurs mainly in the mitochondria, but there also exists an alternative synthesis route for CDP-diacylglycerol that takes place in the endoplasmic reticulum. This second route may supplement this pathway. All membrane-localized enzymes are coloured dark green in the image. First, dihydroxyacetone phosphate (or glycerone phosphate) from glycolysis is used by the cytosolic enzyme glycerol-3-phosphate dehydrogenase [NAD(+)] to synthesize sn-glycerol 3-phosphate. Second, the mitochondrial outer membrane enzyme glycerol-3-phosphate acyltransferase esterifies an acyl-group to the sn-1 position of sn-glycerol 3-phosphate to form 1-acyl-sn-glycerol 3-phosphate (lysophosphatidic acid or LPA). Third, the enzyme 1-acyl-sn-glycerol-3-phosphate acyltransferase converts LPA into phosphatidic acid (PA or 1,2-diacyl-sn-glycerol 3-phosphate) by esterifying an acyl-group to the sn-2 position of the glycerol backbone. PA is then transferred to the inner mitochondrial membrane to continue cardiolipin synthesis. Fourth, magnesium-dependent phosphatidate cytidylyltransferase catalyzes the conversion of PA into CDP-diacylglycerol. Fifth, CDP-diacylglycerol--glycerol-3-phosphate 3-phosphatidyltransferase synthesizes phosphatidylglycerophosphate (PGP). Sixth, phosphatidylglycerophosphatase and protein-tyrosine phosphatase dephosphorylates PGP to form phosphatidylglycerol (PG). Last, cardiolipin synthase catalyzes the synthesis of cardiolipin by transferring a phosphatidyl group from a second CDP-diacylglycerol to PG. It requires a divalent metal cation cofactor.

References:
PMID 3027100, PMID 3755721, PMID 3015943, PMID 1721057, PMID 16682971, PMID 16141072